CMP-legionaminate biosynthesis I in an organism or community that the file does not name
Subsystem of 374_genome (pavan-kumar-s/community_modelling), a genome-scale metabolic model of an organism or community that the file does not name. It holds 3 reactions and 3 genes.

reaction | equation | compartment | EC | gene rule | PMID
L-glutamine:D-fructose-6-phosphate isomerase (deaminating) | L-Glutamine + D-fructose-6-phosphate ⇌ L-Glutamate + D-Glucosamine phosphate | cytosol | 2.6.1.16, 5.3.1.19 | NODE_4_127304_125460 | -
L-glutamine:D-fructose-6-phosphate isomerase (deaminating) | L-Glutamine + 6-O-phosphonato-beta-D-fructofuranose ⇌ L-Glutamate + D-Glucosamine phosphate | cytosol | 2.6.1.16, 5.3.1.19 | NODE_4_127304_125460 | -
D-Glucosamine 1-phosphate 1,6-phosphomutase | D-Glucosamine1-phosphate ⇌ D-Glucosamine phosphate | cytosol | 5.4.2.10 | NODE_3_137298_135982 or NODE_5_57050_55731 | -

Genes: NODE_4_127304_125460, NODE_3_137298_135982, NODE_5_57050_55731